Path2Models BMID000000140644: Valine, leucine and isoleucine degradation
Organism: Alcanivorax borkumensis (strain SK2 / ATCC 700651 / DSM 11573)
26 reactions and 42 genes.
The model assigns no subsystems; reactions are grouped by the KEGG pathway of their KEGG reaction, so a group may be only a fragment of its pathway. Arrows are two-way because the pipeline did not curate directions.

1. Acetyl-CoA:acetyl-CoA C-acetyltransferase (MNXR341_i), EC 2.3.1.16, 2.3.1.9
   CoA + acetoacetyl-CoA(4-) <=> 2 acetyl-CoA(4-)  (intracellular)
   Genes: ABO_0648 or ABO_0983 or ABO_1567 or ABO_1712

2. (S)-3-hydroxy-3-methylglutaryl-CoA acetoacetate-lyase (acetyl-CoA-forming) (MNXR2984_i), EC 4.1.3.4
   acetoacetate + acetyl-CoA(4-) <=> (3S)-3-hydroxy-3-methylglutaryl-CoA(5-)  (intracellular)
   Genes: ABO_2665 or MetaCyc_GHRI_2716_MONOMER

3. (S)-3-Hydroxy-3-methylglutaryl-CoA hydro-lyase (trans-3-methylglutaconyl-CoA-forming) (MNXR31881_i), EC 4.2.1.18
   H2O + 3-methylglutaconyl-CoA <=> (3S)-3-hydroxy-3-methylglutaryl-CoA(5-)  (intracellular)
   Genes: ABO_1238 or MetaCyc_GHRI_1269_MONOMER

4. acetyl-CoA:propanoyl-CoA 2-C-acetyltransferase (MNXR342_i), EC 2.3.1.16, 2.3.1.9
   CoA + 2-methylacetoacetyl-CoA(4-) <=> acetyl-CoA(4-) + propionyl-CoA(4-)  (intracellular)
   Genes: ABO_0253 or ABO_1653 or ABO_2452

5. (S)-Methylmalonate semialdehyde:NAD+ oxidoreductase (CoA-propanoylating) (MNXR3609_i), EC 1.2.1.27
   CoA + NAD(+) + (S)-methylmalonate semialdehyde <=> NADH(2-) + CO(2) + propionyl-CoA(4-)  (intracellular)
   Genes: ABO_0020

6. R07603 (MNXR60447_i), EC 1.2.4.4
   2 H(+) + (S)-3-methyl-2-oxovalerate + Thiamine diphosphate <=> CO(2) + 2-Methyl-1-hydroxybutyl-TPP  (intracellular)
   Genes: ABO_1494

7. R07604 (MNXR60448_i), EC 1.2.4.4
   H(+) + [Dihydrolipoyllysine-residue (2-methylpropanoyl)transferase] S-(2-methylbutanoyl)dihydrolipoyllysine + Thiamine diphosphate <=> 2-Methyl-1-hydroxybutyl-TPP + Enzyme N6-(lipoyl)lysine  (intracellular)
   Genes: ABO_1494

8. enzyme N6-(dihydrolipoyl)lysine:NAD+ oxidoreductase (MNXR60456_i), EC 1.8.1.4
   H(+) + NADH(2-) + Enzyme N6-(lipoyl)lysine <=> dihydrolipoylprotein + NAD(+)  (intracellular)
   Genes: ABO_1494 or ABO_1495 or ABO_1496 or ABO_0622 or ABO_0623

9. (S)-2-methylbutanoyl-CoA:enzyme N6-(dihydrolipoyl)lysine S-(2-methylbutanoyl)transferase (MNXR59455_i), EC 2.3.1.168
   dihydrolipoylprotein + 2-methylbutanoyl-CoA <=> CoA + [Dihydrolipoyllysine-residue (2-methylpropanoyl)transferase] S-(2-methylbutanoyl)dihydrolipoyllysine  (intracellular)
   Genes: ABO_1494

10. 3-Hydroxy-2-methylpropanoate:NAD+ oxidoreductase (MNXR2960_i), EC 1.1.1.31, 1.1.1.35
   3-hydroxy-2-isobutyrate + NAD(+) <=> H(+) + NADH(2-) + (S)-methylmalonate semialdehyde  (intracellular)
   Genes: ABO_1566 or ABO_1652 or ABO_0022 or ABO_1503 or MetaCyc_GHRI_22_MONOMER or MetaCyc_GHRI_1539_MONOMER

11. (S)-Methylmalonate semialdehyde:NAD+ oxidoreductase (MNXR15472_i), EC 1.2.1.3
   H2O + NAD(+) + (S)-methylmalonate semialdehyde <=> 2 H(+) + NADH(2-) + methylmalonate(2-)  (intracellular)
   Genes: ABO_0962 or ABO_2709

12. (2S,3S)-3-hydroxy-2-methylbutanoyl-CoA:NAD+ oxidoreductase (MNXR2909_i), EC 1.1.1.178, 1.1.1.35
   H(+) + NADH(2-) + 2-methylacetoacetyl-CoA(4-) <=> (2S,3S)-3-hydroxy-2-methylbutanoyl-CoA(4-) + NAD(+)  (intracellular)
   Genes: ABO_1566 or ABO_1652

13. (2S,3S)-3-Hydroxy-2-methylbutanoyl-CoA hydro-liase (MNXR1873_i), EC 4.2.1.17
   H2O + 2-methylbut-2-enoyl-CoA <=> (2S,3S)-3-hydroxy-2-methylbutanoyl-CoA(4-)  (intracellular)
   Genes: ABO_0148 or ABO_1566 or ABO_1652

14. L-leucine:NAD+ oxidoreductase (deaminating) (MNXR5732_i), EC 1.4.1.9
   H(+) + NADH(2-) + NH4(+) + 4-methyl-2-oxopentanoate <=> L-leucine zwitterion + H2O + NAD(+)  (intracellular)
   Genes: ABO_2301

15. L-Leucine:2-oxoglutarate aminotransferase (MNXR31792_i), EC 2.6.1.42, 2.6.1.6, 2.6.1.67
   4-methyl-2-oxopentanoate + L-glutamate <=> L-leucine zwitterion + 2-oxoglutarate  (intracellular)
   Genes: ABO_2301 or MetaCyc_GHRI_2351_MONOMER

16. L-Valine:2-oxoglutarate aminotransferase (MNXR32586_i), EC 2.6.1.42, 2.6.1.6
   3-methyl-2-oxobutanoate + L-glutamate <=> L-valine zwitterion + 2-oxoglutarate  (intracellular)
   Genes: ABO_2301 or ABO_1183 or MetaCyc_GHRI_2351_MONOMER

17. L-Isoleucine:2-oxoglutarate aminotransferase (MNXR31743_i), EC 2.6.1.42, 2.6.1.67
   2-oxoglutarate + L-isoleucine zwitterion <=> (S)-3-methyl-2-oxovalerate + L-glutamate  (intracellular)
   Genes: ABO_2301 or MetaCyc_GHRI_2351_MONOMER

18. L-Isoleucine:oxygen oxidoreductase (deaminating) (MNXR5949_i), EC 1.4.3.2
   H2O + L-isoleucine zwitterion + dioxygen <=> NH4(+) + hydrogen peroxide + (S)-3-methyl-2-oxovalerate  (intracellular)
   Genes: ABO_2301

19. L-Valine:NAD+ oxidoreductase(deaminating) (MNXR14818_i), EC 1.4.1.23, 1.4.1.9
   H(+) + NADH(2-) + NH4(+) + 3-methyl-2-oxobutanoate <=> L-valine zwitterion + H2O + NAD(+)  (intracellular)
   Genes: ABO_1183 or ABO_2301

20. L-3-amino-isobutanoate:2-oxoglutarate aminotransferase (MNXR30457_i), EC 2.6.1.22
   2-oxoglutarate + (S)-3-aminoisobutyric acid zwitterion <=> L-glutamate + (S)-methylmalonate semialdehyde  (intracellular)
   Genes: MetaCyc_GHRI_525_MONOMER

21. 3-Methylcrotonoyl-CoA:carbon-dioxide ligase (ADP-forming) (MNXR35990_i), EC 6.4.1.4
   H(+) + ADP + phosphate + 3-methylglutaconyl-CoA <=> ATP + 3-methylbut-2-enoyl-CoA + bicarbonate  (intracellular)
   Genes: ABO_1237 or ABO_1239

22. 3-Hydroxyisopentyl-CoA hydro-lyase (MNXR5605_i), EC 4.2.1.17
   H2O + 3-methylbut-2-enoyl-CoA <=> 3-hydroxyisovaleryl-CoA  (intracellular)
   Genes: ABO_0148 or ABO_1566 or ABO_1652

23. 3-methylbutanoyl-CoA:(acceptor) 2,3-oxidoreductase (MNXR54968_i), EC 1.3.8.4, 1.3.8.7, 1.3.99.10, 1.3.99.3
   H(+) + isovaleryl-CoA + FAD <=> H(+) + FADH2 + 3-methylbut-2-enoyl-CoA  (intracellular)
   Genes: ABO_1240 or ABO_0571 or ABO_0957 or ABO_1264 or ABO_1702 or ABO_1772 or ABO_2533 or ABO_2662

24. (S)-3-Hydroxyisobutyryl-CoA hydro-lyase (MNXR32870_i), EC 4.2.1.17
   H2O + methacrylyl-CoA <=> (S)-3-hydroxyisobutyryl-CoA  (intracellular)
   Genes: ABO_0148 or ABO_1566 or ABO_1652

25. 2-methylpropanoyl-CoA:(acceptor) 2,3-oxidoreductase (MNXR59384_i), EC 1.3.8.1, 1.3.8.7, 1.3.99.-, 1.3.99.12
   AH2 + methacrylyl-CoA <=> isobutyryl-CoA + an oxidized electron acceptor  (intracellular)
   Genes: ABO_0571 or ABO_0957 or ABO_1264 or ABO_1702 or ABO_1772 or ABO_2533 or ABO_2662 or ABO_0833 or ABO_1918

26. (S)-2-methylbutanoyl-CoA:acceptor 2,3-oxidoreductase (MNXR57763_i), EC 1.3.8.1, 1.3.8.7, 1.3.99.12, 1.3.99.2, 1.3.99.3
   AH2 + 2-methylbut-2-enoyl-CoA <=> 2-methylbutanoyl-CoA + an oxidized electron acceptor  (intracellular)
   Genes: ABO_0571 or ABO_0957 or ABO_1264 or ABO_1702 or ABO_1772 or ABO_2533 or ABO_2662 or ABO_0833 or ABO_1918